Cardiolipin Biosynthesis CL(i-16:0/17:0/19:0/i-24:0) (SMP0692176)

Organism: Rattus norvegicus
Category: Metabolite Pathway / Metabolic
Propagated by homology from SMP0237869

Description:
Cardiolipin (CL) is an important component of the inner mitochondrial membrane where it constitutes about 20% of the total lipid composition. It is essential for the optimal function of numerous enzymes that are involved in mitochondrial energy metabolism (Wikipedia). Cardiolipin biosynthesis occurs mainly in the mitochondria, but there also exists an alternative synthesis route for CDP-diacylglycerol that takes place in the endoplasmic reticulum. This second route may supplement this pathway. All membrane-localized enzymes are coloured dark green in the image. First, dihydroxyacetone phosphate (or glycerone phosphate) from glycolysis is used by the cytosolic enzyme glycerol-3-phosphate dehydrogenase [NAD(+)] to synthesize sn-glycerol 3-phosphate. Second, the mitochondrial outer membrane enzyme glycerol-3-phosphate acyltransferase esterifies an acyl-group to the sn-1 position of sn-glycerol 3-phosphate to form 1-acyl-sn-glycerol 3-phosphate (lysophosphatidic acid or LPA). Third, the enzyme 1-acyl-sn-glycerol-3-phosphate acyltransferase converts LPA into phosphatidic acid (PA or 1,2-diacyl-sn-glycerol 3-phosphate) by esterifying an acyl-group to the sn-2 position of the glycerol backbone. PA is then transferred to the inner mitochondrial membrane to continue cardiolipin synthesis. Fourth, magnesium-dependent phosphatidate cytidylyltransferase catalyzes the conversion of PA into CDP-diacylglycerol. Fifth, CDP-diacylglycerol--glycerol-3-phosphate 3-phosphatidyltransferase synthesizes phosphatidylglycerophosphate (PGP). Sixth, phosphatidylglycerophosphatase and protein-tyrosine phosphatase dephosphorylates PGP to form phosphatidylglycerol (PG). Last, cardiolipin synthase catalyzes the synthesis of cardiolipin by transferring a phosphatidyl group from a second CDP-diacylglycerol to PG. It requires a divalent metal cation cofactor.

References:
PMID 15057822, PMID 22673903, PMID 15489334, PMID 15632090